TCA cycle VIII (helicobacter) in Alistipes sp. HGB5
Subsystem of Generated by homology with MetaCyc database (JunGeng/Microbiota-D3), a genome-scale metabolic model of Alistipes sp. HGB5. It holds 3 reactions and 6 genes.

- (S)-malate <=> fumarate + H2O in the system. fumarase;fumarate hydratase;fumarase C;fumarase A;fumarase B (EC 4.2.1.2), encoded by WP_009596757.1.
- fumarate + MQH2 <=> Menaquinones + succinate in the system. fumarate reductase (EC 1.3.5.4), encoded by WP_009597473.1.
- 2-oxoglutarate + coenzyme A + 2 Oxidized-ferredoxins <=> CO2 + H+ + 2 Reduced-ferredoxins + succinyl-CoA in the system. 2-oxoglutarate synthase;2-oxoglutarate:acceptor oxidoreductase;2-oxoglutarate:ferredoxin oxidoreductase (EC 1.2.7.3), encoded by WP_009596245.1 or WP_009596266.1 or WP_009598236.1 or WP_009598287.1.